RECON1_biomass (MarindeMasLab/22123-computational-precision-medicine-course): Nucleotide Salvage Pathway
Organism: Homo sapiens
65 reactions and 78 genes.
The model file names no subsystems; reactions are grouped by the subsystem or pathway that their identifiers have in BiGG, VMH, KEGG or MetaCyc, so a group may be only a fragment of its pathway.

1. Cytidylate kinase (dCMP), EC 2.7.4.13, 2.7.4.14, 2.7.4.25
   ATP + DCMP <-> ADP + DCDP  (cytosol)
   Genes: CMPK1

2. Nucleoside-diphosphate kinase (ATP:dCDP), EC 2.7.4.6
   ATP + DCDP <-> ADP + DCTP  (cytosol)
   Genes: NME6 or NME7 or NME3 or (NME1 and NME2) or (NME1 and NME2) or NME7

3. Adenylate kinase, EC 2.7.4.3
   AMP + ATP <-> 2 ADP  (cytosol)
   Genes: AK5 or AK1 or AK7 or AK5

4. Adentylate kinase (GTP), EC 2.7.4.10, 2.7.4.4
   AMP + GTP <-> ADP + GDP  (cytosol)
   Genes: AK5 or AK5

5. Adenylate cyclase, EC 4.6.1.1
   ATP -> CAMP + Diphosphate  (cytosol)
   Genes: ADCY8 or ADCY6 or ADCY6 or ADCY10 or ADCY5 or ADCY2 or ADCY7 or ADCY1 or ADCY3 or ADCY9 or ADCY4

6. 3',5'-cyclic-nucleotide phosphodiesterase, EC 3.1.4.53, 3.1.4.17
   CAMP + H2O -> AMP + H+  (cytosol)
   Genes: PDE4C or PDE1C or PDE4B or PDE3A or PDE3B or PDE8A or PDE1A or PDE8A or PDE3B or PDE8A or PDE2A or PDE7B or PDE8A or PDE11A or PDE10A or PDE8A or PDE7A or PDE4A or PDE7A or PDE8B or PDE4D or PDE1A or PDE1B

7. ADPribose diphosphatase, EC 3.6.1.13
   ADPribose + H2O -> AMP + 2 H+ + Alpha-D-Ribose 5-phosphate  (cytosol)
   Genes: NUDT5

8. Cytosine deaminase, EC 3.5.4.1
   Cytosine + H2O + H+ -> Ammonium + Uracil  (cytosol)

9. Deoxyuridine phosphorylase, EC 2.4.2.3, 2.4.2.1, 2.4.2.4, 2.4.2.2
   Deoxyuridine + Phosphate <-> 2-Deoxy-D-ribose 1-phosphate + Uracil  (cytosol)
   Genes: PNP or UPP2

10. Purine-nucleoside phosphorylase (Deoxyadenosine), EC 2.4.2.1
   Deoxyadenosine + Phosphate <-> 2-Deoxy-D-ribose 1-phosphate + Adenine  (cytosol)
   Genes: PNP

11. Purine-nucleoside phosphorylase (Deoxyguanosine), EC 2.4.2.1, 2.4.2.4
   Deoxyguanosine + Phosphate <-> 2-Deoxy-D-ribose 1-phosphate + Guanine  (cytosol)
   Genes: PNP

12. Purine-nucleoside phosphorylase (Deoxyinosine), EC 2.4.2.1, 2.4.2.4
   Deoxyinosine + Phosphate <-> 2-Deoxy-D-ribose 1-phosphate + Hypoxanthine  (cytosol)
   Genes: PNP

13. Thymidine phosphorylase, EC 2.4.2.4, 2.4.2.2
   Phosphate + Thymidine <-> 2-Deoxy-D-ribose 1-phosphate + Thymine  (cytosol)
   Genes: TYMP

14. Hypoxanthine phosphoribosyltransferase (Hypoxanthine), EC 2.4.2.8
   Hypoxanthine + 5-Phospho-alpha-D-ribose 1-diphosphate -> IMP + Diphosphate  (cytosol)
   Genes: HPRT1

15. 5'-nucleotidase (IMP), EC 3.1.3.5, 3.1.3.99
   H2O + IMP -> Inosine + Phosphate  (cytosol)
   Genes: NT5C1B or NT5C2 or NT5C1B

16. Purine-nucleoside phosphorylase (Inosine), EC 2.4.2.15, 2.4.2.1
   Inosine + Phosphate <-> Hypoxanthine + Alpha-D-Ribose 1-phosphate  (cytosol)
   Genes: PNP

17. Purine-nucleoside phosphorylase (Adenosine), EC 2.4.2.1
   Adenosine + Phosphate <-> Adenine + Alpha-D-Ribose 1-phosphate  (cytosol)
   Genes: PNP

18. Adenine phosphoribosyltransferase, EC 2.4.2.8, 2.4.2.7
   Adenine + 5-Phospho-alpha-D-ribose 1-diphosphate -> AMP + Diphosphate  (cytosol)
   Genes: APRT

19. Purine-nucleoside phosphorylase (Guanosine), EC 2.4.2.15, 2.4.2.1
   Guanosine + Phosphate <-> Guanine + Alpha-D-Ribose 1-phosphate  (cytosol)
   Genes: PNP

20. Guanine deaminase, EC 3.5.4.3
   Guanine + H2O + H+ -> Ammonium + Xanthine  (cytosol)
   Genes: GDA

21. Purine-nucleoside phosphorylase (Xanthosine), EC 2.4.2.1, 2.4.2.-
   Phosphate + Xanthosine <-> Alpha-D-Ribose 1-phosphate + Xanthine  (cytosol)
   Genes: PNP

22. Pyrimidine-nucleoside phosphorylase (uracil), EC 2.4.2.3, 2.4.2.2
   Phosphate + Uridine <-> Alpha-D-Ribose 1-phosphate + Uracil  (cytosol)
   Genes: UPP1 or UPP1 or UPP2

23. Guanine phosphoribosyltransferase, EC 2.4.2.8, 2.4.2.7, 2.4.2.22
   Guanine + 5-Phospho-alpha-D-ribose 1-diphosphate -> GMP + Diphosphate  (cytosol)
   Genes: HPRT1

24. Guanylate kinase (GMP:ATP), EC 2.7.4.8
   ATP + GMP <-> ADP + GDP  (cytosol)
   Genes: GUK1

25. 5'-nucleotidase (GMP), EC 3.1.3.5
   GMP + H2O -> Guanosine + Phosphate  (cytosol)
   Genes: NT5C2

26. Cytidylate kinase (CMP), EC 2.7.4.25, 2.7.4.14
   ATP + CMP <-> ADP + CDP  (cytosol)
   Genes: CMPK1

27. Nucleoside-diphosphate kinase (ATP:CDP), EC 2.7.4.6
   ATP + CDP <-> ADP + CTP  (cytosol)
   Genes: NME7 or (NME1 and NME2) or NME7 or NME3 or NME6 or (NME1 and NME2)

28. Ribonucleoside-diphosphate reductase (CDP), EC 1.17.4.1
   CDP + Reduced thioredoxin -> DCDP + H2O + Oxidized thioredoxin  (cytosol)
   Genes: RRM1 and RRM2

29. Deoxyguanylate kinase (dGMP:ATP), EC 2.7.4.13, 2.7.4.12, 2.7.4.8
   ATP + DGMP <-> ADP + DGDP  (cytosol)
   Genes: GUK1

30. Nucleoside-diphosphate kinase (ATP:dGDP), EC 2.7.4.6
   ATP + DGDP <-> ADP + DGTP  (cytosol)
   Genes: NME7 or NME6 or (NME1 and NME2) or NME7 or NME3 or (NME2 and NME1)

31. Guanylate cyclase, EC 4.6.1.2, 4.6.1.1
   GTP -> 3',5'-Cyclic GMP + Diphosphate  (cytosol)
   Genes: GUCY2C or NPR2 or NPR1 or (GUCY1B2 and GUCY1A2) or GUCY2D or NPR2 or (GUCY1A1 and GUCY1B2) or GUCY2F or (GUCY1A1 and GUCY1B1) or (GUCY1B1 and GUCY1A2)

32. 3',5'-cyclic-nucleotide phosphodiesterase, EC 3.1.4.35, 3.1.4.17
   3',5'-Cyclic GMP + H2O -> GMP + H+  (cytosol)
   Genes: PDE9A or PDE1A or PDE9A or PDE11A or PDE9A or PDE9A or (PDE6A and PDE6B and PDE6H) or PDE5A or PDE6C or PDE9A or PDE9A or PDE3B or (PDE6G and PDE6D and PDE6A and PDE6B and PDE6C) or PDE1C or PDE5A or PDE10A or PDE9A or PDE3B or PDE9A or PDE5A or PDE9A or PDE9A or PDE9A or PDE1A or PDE9A or PDE9A or PDE9A or PDE2A or PDE9A or PDE9A or PDE9A or PDE1B or PDE3A

33. Nucleoside-diphosphate kinase (ATP:GDP), EC 2.7.4.6
   ATP + GDP <-> ADP + GTP  (cytosol)
   Genes: (NME1 and NME2) or (NME1 and NME2) or NME6 or NME7 or NME3 or NME7

34. Nucleoside-diphosphate kinase (ATP:UDP), EC 2.7.4.6
   ATP + UDP <-> ADP + UTP  (cytosol)
   Genes: (NME1 and NME2) or (NME1 and NME2) or NME3 or NME6 or NME7 or NME7

35. 5'-nucleotidase (dGMP), EC 3.1.3.5, 3.1.3.89
   DGMP + H2O -> Deoxyguanosine + Phosphate  (cytosol)
   Genes: NT5C2 or NT5C

36. Nucleoside triphosphate pyrophosphorylase (ditp), EC 3.6.1.66, 3.6.1.-
   DITP(4-) + H2O -> DIMP C10H12N4O7P + H+ + Diphosphate  (cytosol)
   Genes: ITPA or ITPA

37. 5'-nucleotidase (dIMP)
   DIMP C10H12N4O7P + H2O -> Deoxyinosine + Phosphate  (cytosol)
   Genes: NT5C

38. Nucleoside triphosphate pyrophosphorylase (xtp), EC 3.6.1.66, 3.6.1.-
   H2O + XTP -> H+ + Diphosphate + Xanthosine 5'-phosphate  (cytosol)
   Genes: ITPA or ITPA

39. 5'-nucleotidase (XMP), EC 3.1.3.5
   H2O + Xanthosine 5'-phosphate -> Phosphate + Xanthosine  (cytosol)
   Genes: NT5C2

40. Nucleoside triphosphate pyrophosphorylase (itp), EC 3.6.1.8, 3.6.1.-, 3.6.1.9
   H2O + ITP -> H+ + IMP + Diphosphate  (cytosol)
   Genes: ITPA or ITPA

41. 5'-nucleotidase (dCMP), EC 3.1.3.5, 3.1.3.89
   DCMP + H2O -> Deoxycytidine + Phosphate  (cytosol)
   Genes: NT5C or NT5C1B or NT5C1B

42. Deoxycytidine deaminase, EC 3.5.4.5
   Deoxycytidine + H2O + H+ -> Deoxyuridine + Ammonium  (cytosol)
   Genes: AICDA or CDA

43. Deoxyuridine kinase (ATP:Deoxyuridine), EC 2.7.1.145, 2.7.1.21
   ATP + Deoxyuridine -> ADP + DUMP + H+  (cytosol)
   Genes: TK1 or TK2

44. 5'-nucleotidase (dUMP), EC 3.1.3.5, 3.1.3.89
   DUMP + H2O -> Deoxyuridine + Phosphate  (cytosol)
   Genes: NT5C

45. Thymidylate synthase, EC 2.1.1.45
   DUMP + 5,10-Methylenetetrahydrofolate -> 7,8-Dihydrofolate + DTMP  (cytosol)
   Genes: TYMS

46. DTMP kinase, EC 2.7.4.13, 2.7.4.12, 2.7.4.9
   ATP + DTMP <-> ADP + DTDP  (cytosol)
   Genes: DTYMK

47. Nucleoside-diphosphate kinase (ATP:dTDP), EC 2.7.4.6
   ATP + DTDP <-> ADP + DTTP  (cytosol)
   Genes: NME7 or NME6 or (NME1 and NME2) or NME3 or NME7 or (NME2 and NME1)

48. 5'-nucleotidase (dTMP), EC 3.1.3.35, 3.1.3.89, 3.1.3.5
   DTMP + H2O -> Phosphate + Thymidine  (cytosol)
   Genes: NT5C

49. Thymidine kinase (ATP:thymidine), EC 2.7.1.145, 2.7.1.21
   ATP + Thymidine -> ADP + DTMP + H+  (cytosol)
   Genes: TK2 or TK1

50. 5'-nucleotidase (CMP), EC 3.1.3.5, 3.1.3.91
   CMP + H2O -> Cytidine + Phosphate  (cytosol)
   Genes: NT5C3A

51. Cytidine deaminase, EC 3.5.4.5
   Cytidine + H2O + H+ -> Ammonium + Uridine  (cytosol)
   Genes: AICDA or CDA

52. Uridine kinase  ATPUridine, EC 2.7.1.48, 2.7.1.213
   ATP + Uridine -> ADP + H+ + UMP  (cytosol)
   Genes: UCK1 or UCK2

53. 5'-nucleotidase (UMP), EC 3.1.3.5
   H2O + UMP -> Phosphate + Uridine  (cytosol)
   Genes: NT5C3A

54. UMP kinase, EC 2.7.4.4, 2.7.4.22, 2.7.4.14
   ATP + UMP <-> ADP + UDP  (cytosol)
   Genes: CMPK1

55. ATP:cytidine 5'-phosphotransferase, EC 2.7.1.48, 2.7.1.213
   ATP + Cytidine -> ADP + CMP + H+  (cytosol)
   Genes: UCK1 or UCK2

56. 5'-nucleotidase (dAMP), EC 3.1.3.5, 3.1.3.89
   DAMP + H2O -> Deoxyadenosine + Phosphate  (cytosol)
   Genes: NT5C2

57. Deoxyadenosine deaminase, EC 3.5.4.4
   Deoxyadenosine + H2O + H+ -> Deoxyinosine + Ammonium  (cytosol)
   Genes: ADA

58. 5'-nucleotidase (AMP), EC 3.1.3.5
   AMP + H2O -> Adenosine + Phosphate  (cytosol)
   Genes: NT5C1B or NT5C2 or NT5C1B

59. Adenosine deaminase, EC 3.5.4.4
   Adenosine + H2O + H+ -> Inosine + Ammonium  (cytosol)
   Genes: ADA

60. Adenosine kinase, EC 2.7.1.74, 2.7.1.20
   Adenosine + ATP -> ADP + AMP + H+  (cytosol)
   Genes: ADK or ADK

61. Ribonucleoside-diphosphate reductase (ADP), EC 1.17.4.1
   ADP + Reduced thioredoxin -> DADP + H2O + Oxidized thioredoxin  (cytosol)
   Genes: RRM1 and RRM2

62. Nucleoside-diphosphate kinase (ATP:dADP), EC 2.7.4.6
   ATP + DADP <-> ADP + DATP  (cytosol)
   Genes: NME6 or NME7 or (NME1 and NME2) or NME3 or NME7 or (NME2 and NME1)

63. Ribonucleoside-diphosphate reductase (GDP), EC 1.17.4.1
   GDP + Reduced thioredoxin -> DGDP + H2O + Oxidized thioredoxin  (cytosol)
   Genes: RRM1 and RRM2

64. Ribonucleoside-diphosphate reductase (UDP), EC 1.17.4.1
   Reduced thioredoxin + UDP -> DUDP + H2O + Oxidized thioredoxin  (cytosol)
   Genes: RRM1 and RRM2

65. Nucleoside-diphosphate kinase (ATP:dUDP), EC 2.7.4.6
   ATP + DUDP <-> ADP + DUTP  (cytosol)
   Genes: NME7 or NME6 or (NME2 and NME1) or NME7 or NME3 or (NME2 and NME1)

Genes: CMPK1, ADA, AK5, AK1, AK7, ADCY8, ADCY6, ADCY10, ADCY5, ADCY2, ADCY7, ADCY1, ADCY3, ADCY9, ADCY4, ADK, NUDT5, APRT, AICDA, CDA, UCK1, UCK2, GUK1, DTYMK, TK1, TK2, PNP, UPP2, GUCY2C, NPR2, NPR1, GUCY1B2, GUCY1A2, GUCY2D, GUCY1A1, GUCY2F, GUCY1B1, GDA, HPRT1, NME1, NME2, NME6, NME7, NME3, NT5C2, NT5C, ITPA, NT5C1B, NT5C3A, PDE4C, PDE1C, PDE4B, PDE3A, PDE3B, PDE8A, PDE1A, PDE2A, PDE7B, PDE11A, PDE10A, PDE7A, PDE4A, PDE8B, PDE4D, PDE1B, PDE9A, PDE6A, PDE6B, PDE6H, PDE5A, PDE6C, PDE6G, PDE6D, UPP1, RRM1, RRM2, TYMP, TYMS